CoA synthesis in Bifidobacterium adolescentis DSM 20087
Subsystem of AGORA2 Bifidobacterium adolescentis DSM 20087, a genome-scale metabolic model of Bifidobacterium adolescentis DSM 20087, version 2.01. It holds 8 reactions and 8 genes.

1. acyl-carrier protein synthase, EC 2.7.8.7
   apoprotein + CoA → acyl carrier protein + H+ + adenosine 3,5-bismonophosphate(4-)  (cytosol)
   Genes: T509_RS02030

2. 2 dehydropantoate 2 reductase, EC 1.1.1.169
   2-Dehydropantoate + H+ + NADPH ⇌ NADP+ + (R)-Pantoate  (cytosol)
   Genes: (T509_RS02975 or T509_RS02980) or T509_RS00715

3. Pantothenate Kinase, EC 2.7.1.33
   ATP + (R)-Pantothenate → D-4-Phosphopantothenate + ADP + H+  (cytosol)
   Genes: T509_RS00860

4. Phosphopantothenate-Cysteine Ligase, EC 6.3.2.-, 6.3.2.5
   D-4-Phosphopantothenate + ATP + L-cysteine → N-((R)-4-Phosphopantothenoyl)-L-cysteine + AMP + H+ + Diphosphate  (cytosol)
   Genes: T509_RS00855

5. Phosphopantothenoylcysteine Decarboxylase, EC 4.1.1.36
   N-((R)-4-Phosphopantothenoyl)-L-cysteine + H+ → CO2 + Pantetheine 4-phosphate  (cytosol)
   Genes: T509_RS00855 and T509_RS00855

6. Phosphopantetheine Adenylyltransferase (Ec 2.7.7.3)
   ATP + H+ + Pantetheine 4-phosphate → Dephospho-CoA + Diphosphate  (cytosol)
   Genes: T509_RS02200

7. Dephospho Coenzyme A Kinase, EC 2.7.1.24
   ATP + Dephospho-CoA → ADP + CoA + H+  (cytosol)
   Genes: T509_RS06305

8. (R)-4-Phosphopantothenate:L-Cysteine Ligase Ec:6.3.2.5
   D-4-Phosphopantothenate + CTP + L-cysteine → N-((R)-4-Phosphopantothenoyl)-L-cysteine + CMP + H+ + Diphosphate  (cytosol)
   Genes: T509_RS00855

Genes: T509_RS02030, T509_RS06305, T509_RS02975, T509_RS02980, T509_RS00715, T509_RS00860, T509_RS00855, T509_RS02200